A KEGG organism pathway
Organism: Sphingobacterium mizutaii (Prokaryotes > Bacteria > Bacteroidota > Sphingobacterium)
Genes are placed on KEGG's reference pathway by orthology. The organism may not use every step.
Only part of this genome's gene assignments is listed here. (part 1 of 2)

[Reaction sequence 1 (genes listed for only part of it)]
Step 1: Oxaloacetate + Propanoyl-CoA <=> 2-Methylcitrate. 2-Methylcitrate + CoA <=> Propanoyl-CoA + Oxaloacetate + H2O (R00931, EC 2.3.3.5). Catalysed by 2-methylcitrate synthase: prpC (4412673_02506).
Step 2: 2-Methylcitrate <=> 2-Methyl-trans-aconitate. Reaction R11263.
Step 3: 2-Methyl-trans-aconitate <=> (Z)-But-2-ene-1,2,3-tricarboxylate. Reaction R11264.
  Alternative to steps 2-3: 2-Methylcitrate <=> (Z)-But-2-ene-1,2,3-tricarboxylate. 2-Methylcitrate <=> (Z)-But-2-ene-1,2,3-tricarboxylate + H2O (R04424, EC 4.2.1.79). Catalysed by 2-methylcitrate dehydratase: prpD (4412673_02507).
Step 4: (Z)-But-2-ene-1,2,3-tricarboxylate <=> (2S,3R)-3-Hydroxybutane-1,2,3-tricarboxylate. (2S,3R)-3-Hydroxybutane-1,2,3-tricarboxylate <=> (Z)-But-2-ene-1,2,3-tricarboxylate + H2O (R04425, EC 4.2.1.99). Catalysed by aconitate hydratase A / 2-methylisocitrate dehydratase: acn (4412673_02597).
Step 5: (2S,3R)-3-Hydroxybutane-1,2,3-tricarboxylate <=> Succinate. (2S,3R)-3-Hydroxybutane-1,2,3-tricarboxylate <=> Pyruvate + Succinate (R00409, EC 4.1.3.30). Catalysed by methylisocitrate lyase: prpB (4412673_02505).
Step 6: Succinate <=> Fumarate. Quinone + Succinate <=> Hydroquinone + Fumarate (R02164, EC 1.3.5.1). Catalysed by succinate dehydrogenase flavoprotein subunit: frdA (4412673_03332); succinate dehydrogenase iron-sulfur subunit: frdB (4412673_03333).
Step 7: Fumarate <=> (S)-Malate. (S)-Malate <=> Fumarate + H2O (R01082, EC 4.2.1.2). Catalysed by fumarate hydratase, class II: fumC (4412673_03442).
Step 8: (S)-Malate <=> Oxaloacetate. (S)-Malate + NAD+ <=> Oxaloacetate + NADH + H+ (R00342, EC 1.1.1.37). Catalysed by malate dehydrogenase: mdh (4412673_01231). Alternatively: (S)-Malate + Quinone <=> Oxaloacetate + Hydroquinone (R00361, EC 1.1.5.4). Catalysed by malate dehydrogenase (quinone): mqo (4412673_01843).

[Reaction sequence 2]
Step 1: D-Fructose 6-phosphate + D-Glyceraldehyde 3-phosphate <=> D-Erythrose 4-phosphate + D-Xylulose 5-phosphate (R01067, EC 2.2.1.1). Catalysed by transketolase: dxs_1 (4412673_00899), tkt (4412673_00900).
Step 2: D-Erythrose 4-phosphate + D-Fructose 6-phosphate <=> Sedoheptulose 7-phosphate + D-Glyceraldehyde 3-phosphate. Sedoheptulose 7-phosphate + D-Glyceraldehyde 3-phosphate <=> D-Erythrose 4-phosphate + D-Fructose 6-phosphate (R08575, EC 2.2.1.2). Catalysed by transaldolase: tal (4412673_01227).
Step 3: Sedoheptulose 7-phosphate + D-Glyceraldehyde 3-phosphate <=> D-Ribose 5-phosphate + D-Xylulose 5-phosphate (R01641, EC 2.2.1.1). Catalysed by transketolase: dxs_1, tkt.
Step 4: D-Xylulose 5-phosphate <=> D-Ribulose 5-phosphate. D-Ribulose 5-phosphate <=> D-Xylulose 5-phosphate (R01529, EC 5.1.3.1). Catalysed by ribulose-phosphate 3-epimerase: rpe (4412673_02598).
Step 5: D-Ribulose 5-phosphate <=> D-Ribose 5-phosphate. D-Ribose 5-phosphate <=> D-Ribulose 5-phosphate (R01056, EC 5.3.1.6). Catalysed by ribose 5-phosphate isomerase B: rpiB (4412673_00710).

[Reaction sequence 3 (genes listed for only part of it)]
Step 1: CO2 + D-Ribulose 1,5-bisphosphate <=> 3-Phospho-D-glycerate. Reaction R00024.
Step 2: 3-Phospho-D-glycerate <=> 3-Phospho-D-glyceroyl phosphate. ATP + 3-Phospho-D-glycerate <=> ADP + 3-Phospho-D-glyceroyl phosphate (R01512, EC 2.7.2.3). Catalysed by phosphoglycerate kinase: pgk (4412673_03041).
Step 3: 3-Phospho-D-glyceroyl phosphate <=> D-Glyceraldehyde 3-phosphate. D-Glyceraldehyde 3-phosphate + Orthophosphate + NAD+ <=> 3-Phospho-D-glyceroyl phosphate + NADH + H+ (R01061, EC 1.2.1.12). Catalysed by glyceraldehyde 3-phosphate dehydrogenase (phosphorylating): gap_1 (4412673_01315), gapA (4412673_02882), gap_2 (4412673_03700).
Step 4: D-Glyceraldehyde 3-phosphate <=> Glycerone phosphate (R01015, EC 5.3.1.1). Catalysed by triosephosphate isomerase (TIM): pgk_tpi (4412673_02257).
Step 5: D-Glyceraldehyde 3-phosphate + Glycerone phosphate <=> D-Fructose 1,6-bisphosphate. D-Fructose 1,6-bisphosphate <=> Glycerone phosphate + D-Glyceraldehyde 3-phosphate (R01068, EC 4.1.2.13). Catalysed by fructose-bisphosphate aldolase, class II: fba (4412673_01875); fructose-bisphosphate aldolase, class I: fbaB (4412673_02479).
Step 6: D-Fructose 1,6-bisphosphate <=> D-Fructose 6-phosphate. D-Fructose 1,6-bisphosphate + H2O <=> D-Fructose 6-phosphate + Orthophosphate (R00762, EC 3.1.3.11). Catalysed by fructose-1,6-bisphosphatase I: fbp (4412673_01857).
Step 7: D-Fructose 6-phosphate + D-Glyceraldehyde 3-phosphate <=> D-Erythrose 4-phosphate + D-Xylulose 5-phosphate. Reaction R01067 (dxs_1, tkt), as in step 1 of reaction sequence 2.
Step 8: D-Erythrose 4-phosphate + Glycerone phosphate <=> Sedoheptulose 1,7-bisphosphate. Sedoheptulose 1,7-bisphosphate <=> Glycerone phosphate + D-Erythrose 4-phosphate (R01829, EC 4.1.2.13). Catalysed by fructose-bisphosphate aldolase, class II: fba; fructose-bisphosphate aldolase, class I: fbaB.
Step 9: From the product of step 7: D-Erythrose 4-phosphate + D-Fructose 6-phosphate <=> Sedoheptulose 7-phosphate + D-Glyceraldehyde 3-phosphate. Reaction R08575 (tal), as in step 2 of reaction sequence 2.
Step 10: From the product of step 8: Sedoheptulose 1,7-bisphosphate <=> Sedoheptulose 7-phosphate. Reaction R01845.
Step 11: Sedoheptulose 7-phosphate + D-Glyceraldehyde 3-phosphate <=> D-Ribose 5-phosphate + D-Xylulose 5-phosphate. Reaction R01641 (dxs_1, tkt), as in step 3 of reaction sequence 2.
Step 12: D-Ribose 5-phosphate <=> D-Ribulose 5-phosphate. Reaction R01056 (rpiB), as in step 5 of reaction sequence 2.
Step 13: From the product of step 11: D-Xylulose 5-phosphate <=> D-Ribulose 5-phosphate. Reaction R01529 (rpe), as in step 4 of reaction sequence 2.
Step 14: D-Ribulose 5-phosphate <=> D-Ribulose 1,5-bisphosphate. Reaction R01523.

[Reaction sequence 4 (genes listed for only part of it)]
Step 1: beta-D-Glucose 6-phosphate <=> D-Glucono-1,5-lactone 6-phosphate. Reaction R02736 or R10907.
Step 2: D-Glucono-1,5-lactone 6-phosphate <=> 6-Phospho-D-gluconate. D-Glucono-1,5-lactone 6-phosphate + H2O <=> 6-Phospho-D-gluconate (R02035, EC 3.1.1.31). Catalysed by 6-phosphogluconolactonase: 4412673_00554.
Step 3: 6-Phospho-D-gluconate <=> D-Ribulose 5-phosphate. Reaction R01528 or R10221.
Step 4: D-Ribulose 5-phosphate <=> D-Xylulose 5-phosphate. Reaction R01529 (rpe), as in step 4 of reaction sequence 2.
Step 5: From the product of step 3: D-Ribulose 5-phosphate <=> D-Ribose 5-phosphate. Reaction R01056 (rpiB), as in step 5 of reaction sequence 2.
Step 6: D-Ribose 5-phosphate + D-Xylulose 5-phosphate <=> Sedoheptulose 7-phosphate + D-Glyceraldehyde 3-phosphate. Reaction R01641 (dxs_1, tkt), as in step 3 of reaction sequence 2.
Step 7: Sedoheptulose 7-phosphate + D-Glyceraldehyde 3-phosphate <=> D-Erythrose 4-phosphate + D-Fructose 6-phosphate. Reaction R08575 (tal), as in step 2 of reaction sequence 2.
Step 8: D-Erythrose 4-phosphate + D-Xylulose 5-phosphate <=> D-Fructose 6-phosphate + D-Glyceraldehyde 3-phosphate. Reaction R01067 (dxs_1, tkt), as in step 1 of reaction sequence 2.
Step 9: D-Fructose 6-phosphate <=> alpha-D-Glucose 6-phosphate. alpha-D-Glucose 6-phosphate <=> D-Fructose 6-phosphate (R13199, EC 5.3.1.9). Catalysed by glucose-6-phosphate isomerase: pgi (4412673_03856).
Step 10: alpha-D-Glucose 6-phosphate <=> beta-D-Glucose 6-phosphate (R02739, EC 5.3.1.9). Catalysed by glucose-6-phosphate isomerase: pgi.

[Reaction sequence 5 (genes listed for only part of it)]
Step 1: Acetyl-CoA <=> Pyruvate. Reaction R01196 or R10866.
Step 2: Pyruvate <=> Phosphoenolpyruvate. Reaction R00199 or R00206.
Step 3: Phosphoenolpyruvate <=> Oxaloacetate. Orthophosphate + Oxaloacetate <=> H2O + Phosphoenolpyruvate + CO2 (R00345, EC 4.1.1.31). Catalysed by phosphoenolpyruvate carboxylase: ppc (4412673_03023).
Step 4: Oxaloacetate <=> (S)-Malate. Reaction R00342 (mdh), as in step 8 of reaction sequence 1.
Step 5: (S)-Malate <=> Fumarate. Reaction R01082 (fumC), as in step 7 of reaction sequence 1.
Step 6: Fumarate <=> Succinate. Reaction R02164 (frdA, frdB), as in step 6 of reaction sequence 1.
Step 7: Succinate <=> Succinyl-CoA. ATP + Succinate + CoA <=> ADP + Orthophosphate + Succinyl-CoA (R00405, EC 6.2.1.5). Catalysed by succinyl-CoA synthetase alpha subunit: sucD (4412673_03156); succinyl-CoA synthetase beta subunit: sucC (4412673_03309).
Step 8: Succinyl-CoA <=> 2-Oxoglutarate. Reaction R01197.
Step 9: 2-Oxoglutarate <=> Isocitrate. Isocitrate + NADP+ <=> 2-Oxoglutarate + CO2 + NADPH + H+ (R00267, EC 1.1.1.42). Catalysed by isocitrate dehydrogenase: icd_1 (4412673_01982), icd_2 (4412673_02248).
Step 10: Isocitrate <=> cis-Aconitate. Isocitrate <=> cis-Aconitate + H2O (R01900, EC 4.2.1.3). Catalysed by aconitate hydratase: acn.
Step 11: cis-Aconitate <=> Citrate. Citrate <=> cis-Aconitate + H2O (R01325, EC 4.2.1.3). Catalysed by aconitate hydratase: acn.
Step 12: Citrate <=> (3S)-Citryl-CoA. Reaction R01322.
Step 13: (3S)-Citryl-CoA <=> Oxaloacetate + Acetyl-CoA. Reaction R00354.

[Reaction sequence 6 (genes listed for only part of it)]
Step 1: Nitrate <=> Nitrite. Reaction R00798.
Step 2: Nitrite <=> Nitric oxide. Nitric oxide + H2O + Ferricytochrome c <=> Nitrite + Ferrocytochrome c + H+ (R00783, EC 1.7.2.1). Catalysed by nitrite reductase (NO-forming): aniA (4412673_03220). Alternatively: Nitric oxide + H2O + Oxidized azurin <=> Nitrite + Reduced azurin + H+ (R00785, EC 1.7.2.1). Catalysed by nitrite reductase (NO-forming): aniA.
Step 3: Nitric oxide <=> Nitrous oxide. 2 Nitric oxide + 2 Ferrocytochrome c + 2 H+ <=> Nitrous oxide + 2 Ferricytochrome c + H2O (R00294, EC 1.7.2.5). Catalysed by nitric oxide reductase subunit B: norB (4412673_03223).
Step 4: Nitrous oxide <=> Nitrogen. Nitrogen + 2 Ferricytochrome c + H2O <=> Nitrous oxide + 2 Ferrocytochrome c + 2 H+ (R02804, EC 1.7.2.4). Catalysed by nitrous-oxide reductase: nosZ (4412673_03627).

[Reaction sequence 7 (genes listed for only part of it)]
Step 1: D-Galacturonate <=> D-Tagaturonate (R01983, EC 5.3.1.12). Catalysed by glucuronate isomerase: uxaC (4412673_00105).
Step 2: D-Tagaturonate <=> D-Altronate. Reaction R02555.
Step 3: D-Altronate <=> 2-Dehydro-3-deoxy-D-gluconate. D-Altronate <=> 2-Dehydro-3-deoxy-D-gluconate + H2O (R01540, EC 4.2.1.7). Catalysed by altronate hydrolase: garD (4412673_01328).
Step 4: 2-Dehydro-3-deoxy-D-gluconate <=> 2-Dehydro-3-deoxy-6-phospho-D-gluconate. ATP + 2-Dehydro-3-deoxy-D-gluconate <=> ADP + 2-Dehydro-3-deoxy-6-phospho-D-gluconate (R01541, EC 2.7.1.45). Catalysed by 2-dehydro-3-deoxygluconokinase: 4412673_00758.
Step 5: 2-Dehydro-3-deoxy-6-phospho-D-gluconate <=> Pyruvate + D-Glyceraldehyde 3-phosphate. 2-Dehydro-3-deoxy-6-phospho-D-gluconate <=> D-Glyceraldehyde 3-phosphate + Pyruvate (R05605, EC 4.1.2.14). Catalysed by 2-dehydro-3-deoxyphosphogluconate aldolase / (4S)-4-hydroxy-2-oxoglutarate aldolase: dgoA (4412673_00757).

[Reaction sequence 8 (genes listed for only part of it)]
Step 1: Sulfate <=> Adenylyl sulfate. ATP + Sulfate <=> Diphosphate + Adenylyl sulfate (R00529, EC 2.7.7.4). Catalysed by sulfate adenylyltransferase subunit 1: cysNC (4412673_02152); sulfate adenylyltransferase subunit 2: cysD (4412673_02153).
Step 2: Adenylyl sulfate <=> 3'-Phosphoadenylyl sulfate. Reaction R00509.
Step 3: 3'-Phosphoadenylyl sulfate <=> Sulfite. Thioredoxin + 3'-Phosphoadenylyl sulfate <=> Thioredoxin disulfide + Sulfite + Adenosine 3',5'-bisphosphate (R02021, EC 1.8.4.8). Catalysed by phosphoadenosine phosphosulfate reductase: cysH (4412673_02154).
Step 4: Sulfite <=> Hydrogen sulfide. Hydrogen sulfide + 6 Oxidized ferredoxin + 3 H2O <=> Sulfite + 6 Reduced ferredoxin + 6 H+ (R00859, EC 1.8.7.1). Catalysed by sulfite reductase (ferredoxin): sir (4412673_02157).

[Reaction sequence 9]
Step 1: Nitrate <=> Nitrite. Nitrite + H2O + 2 Oxidized ferredoxin <=> Nitrate + 2 Reduced ferredoxin (R00791, EC 1.7.7.2). Catalysed by ferredoxin-nitrate reductase: narB (4412673_03569).
Step 2: Nitrite <=> Ammonia. Ammonia + 3 NAD+ + 2 H2O <=> Nitrite + 3 NADH + 3 H+ (R00787, EC 1.7.1.15). Catalysed by nitrite reductase (NADH) large subunit: alkT (4412673_03562); nitrite reductase (NADH) small subunit: nirD (4412673_03563).

[Further reactions]
  Acetyl-CoA <=> Malonyl-CoA. ATP + Acetyl-CoA + HCO3- <=> ADP + Orthophosphate + Malonyl-CoA (R00742, EC 6.4.1.2). Catalysed by acetyl-CoA carboxylase, biotin carboxylase subunit: accC (4412673_00712); acetyl-CoA carboxylase carboxyl transferase subunit alpha: accA (4412673_01985); acetyl-CoA carboxylase carboxyl transferase subunit beta: accD (4412673_00535); acetyl-CoA carboxylase biotin carboxyl carrier protein: accB (4412673_00713).
  3-Hydroxypropionyl-CoA <=> Propenoyl-CoA. 3-Hydroxypropionyl-CoA <=> Propenoyl-CoA + H2O (R03045, EC 4.2.1.17). Catalysed by 3-hydroxyacyl-CoA dehydrogenase / enoyl-CoA hydratase / 3-hydroxybutyryl-CoA epimerase: fadB_1 (4412673_02508).
  Crotonoyl-CoA <=> (S)-3-Hydroxybutanoyl-CoA. (S)-3-Hydroxybutanoyl-CoA <=> Crotonoyl-CoA + H2O (R03026, EC 4.2.1.17). Catalysed by 3-hydroxyacyl-CoA dehydrogenase / enoyl-CoA hydratase / 3-hydroxybutyryl-CoA epimerase: fadB_1.
  (S)-3-Hydroxybutanoyl-CoA <=> Acetoacetyl-CoA. (S)-3-Hydroxybutanoyl-CoA + NAD+ <=> Acetoacetyl-CoA + NADH + H+ (R01975, EC 1.1.1.35). Catalysed by 3-hydroxyacyl-CoA dehydrogenase: fadB_2 (4412673_03592); 3-hydroxyacyl-CoA dehydrogenase / enoyl-CoA hydratase / 3-hydroxybutyryl-CoA epimerase: fadB_1; 3-hydroxyacyl-CoA dehydrogenase: 4412673_03468.
  Acetoacetyl-CoA <=> Acetyl-CoA. 2 Acetyl-CoA <=> CoA + Acetoacetyl-CoA (R00238, EC 2.3.1.16, 2.3.1.9). Catalysed by acetyl-CoA C-acetyltransferase: thlA (4412673_03246); acetyl-CoA acyltransferase: fadA (4412673_03466).
  Oxaloacetate + Acetyl-CoA <=> Citrate. Citrate + CoA <=> Acetyl-CoA + H2O + Oxaloacetate (R00351, EC 2.3.3.1, 2.3.3.5). Catalysed by citrate synthase: gltA2 (4412673_03232); 2-methylcitrate synthase: prpC.
  Isocitrate <=> Oxalosuccinate. Isocitrate + NADP+ <=> Oxalosuccinate + NADPH + H+ (R01899, EC 1.1.1.42). Catalysed by isocitrate dehydrogenase: icd_1, icd_2.
  Oxalosuccinate <=> 2-Oxoglutarate. Oxalosuccinate <=> 2-Oxoglutarate + CO2 (R00268, EC 1.1.1.42). Catalysed by isocitrate dehydrogenase: icd_1, icd_2.
  2-Oxoglutarate <=> L-Glutamate. L-Glutamate + NADP+ + H2O <=> 2-Oxoglutarate + Ammonia + NADPH + H+ (R00248, EC 1.4.1.13, 1.4.1.3, 1.4.1.4). Catalysed by glutamate dehydrogenase (NAD(P)+): gdhA_1 (4412673_00025); glutamate dehydrogenase (NADP+): gdhA_2 (4412673_02126); glutamate synthase (NADPH) large chain: gltB_1 (4412673_00590); glutamate synthase (NADPH) small chain: gltD (4412673_00589).
  5-Oxopentanoate <=> Glutarate. 5-Oxopentanoate + NAD+ + H2O <=> Glutarate + NADH + H+ (R02401, EC 1.2.1.20). Catalysed by succinate-semialdehyde dehydrogenase / glutarate-semialdehyde dehydrogenase: gabD (4412673_00859).
  Glutaryl-CoA <=> Crotonoyl-CoA. Glutaryl-CoA + Electron-transferring flavoprotein <=> Crotonoyl-CoA + Reduced electron-transferring flavoprotein + CO2 (R02488, EC 1.3.8.6). Catalysed by glutaryl-CoA dehydrogenase: 4412673_00904, 4412673_03433.
  L-2-Aminoadipate 6-semialdehyde <=> L-2-Aminoadipate (R13037). Catalysed by L-aminoadipate-semialdehyde dehydrogenase: betB (4412673_03434).
  Glycine <=> L-Serine. 5,10-Methylenetetrahydrofolate + Glycine + H2O <=> Tetrahydrofolate + L-Serine (R00945, EC 2.1.2.1). Catalysed by glycine hydroxymethyltransferase: glyA (4412673_00681).
  Hydroxypyruvate <=> D-Glycerate. D-Glycerate + NAD+ <=> Hydroxypyruvate + NADH + H+ (R01388, EC 1.1.1.26). Catalysed by glyoxylate reductase: ghrB (4412673_02541).
  D-Glycerate <=> 2-Phospho-D-glycerate. D-Glycerate + ATP <=> 2-Phospho-D-glycerate + ADP (R08572, EC 2.7.1.165). Catalysed by glycerate 2-kinase: glxK (4412673_02540).
  2-Phospho-D-glycerate <=> Phosphoenolpyruvate. 2-Phospho-D-glycerate <=> Phosphoenolpyruvate + H2O (R00658, EC 4.2.1.11). Catalysed by enolase 1/2/3: eno (4412673_01060).
  Phenylacetyl-CoA <=> 2-(1,2-Epoxy-1,2-dihydrophenyl)acetyl-CoA. Phenylacetyl-CoA + Oxygen + NADPH + H+ <=> 2-(1,2-Epoxy-1,2-dihydrophenyl)acetyl-CoA + H2O + NADP+ (R09838, EC 1.14.13.149). Catalysed by ring-1,2-phenylacetyl-CoA epoxidase subunit PaaE: hmp_2 (4412673_02757).
  5-Carboxy-2-pentenoyl-CoA <=> (3S)-3-Hydroxyadipyl-CoA. 5-Carboxy-2-pentenoyl-CoA + H2O <=> (3S)-3-Hydroxyadipyl-CoA (R06942, EC 4.2.1.17). Catalysed by 3-hydroxyacyl-CoA dehydrogenase / enoyl-CoA hydratase / 3-hydroxybutyryl-CoA epimerase: fadB_1.
  (3S)-3-Hydroxyadipyl-CoA <=> 3-Oxoadipyl-CoA. (3S)-3-Hydroxyadipyl-CoA + NAD+ <=> 3-Oxoadipyl-CoA + NADH + H+ (R06941, EC 1.1.1.157, 1.1.1.35). Catalysed by 3-hydroxyacyl-CoA dehydrogenase: fadB_2; 3-hydroxyacyl-CoA dehydrogenase / enoyl-CoA hydratase / 3-hydroxybutyryl-CoA epimerase: fadB_1.
  3-Oxoadipyl-CoA <=> Succinyl-CoA. Succinyl-CoA + Acetyl-CoA <=> CoA + 3-Oxoadipyl-CoA (R00829, EC 2.3.1.16). Catalysed by acetyl-CoA acyltransferase: fadA.
  Coenzyme M 7-mercaptoheptanoylthreonine-phosphate heterodisulfide <=> Coenzyme B + Coenzyme M. Coenzyme M 7-mercaptoheptanoylthreonine-phosphate heterodisulfide + Dihydromethanophenazine <=> Coenzyme B + Coenzyme M + Methanophenazine (R04540, EC 1.8.98.1). Catalysed by heterodisulfide reductase subunit D: 4412673_03018.
  Acetate <=> Acetyl-CoA. ATP + Acetate + CoA <=> AMP + Diphosphate + Acetyl-CoA (R00235, EC 6.2.1.1). Catalysed by acetyl-CoA synthetase: acsA (4412673_00563).
  10-Formyltetrahydrofolate <=> 5,10-Methenyltetrahydrofolate. 5,10-Methenyltetrahydrofolate + H2O <=> 10-Formyltetrahydrofolate + H+ (R01655, EC 3.5.4.9). Catalysed by methylenetetrahydrofolate dehydrogenase (NADP+) / methenyltetrahydrofolate cyclohydrolase: folD (4412673_02035).
  5,10-Methenyltetrahydrofolate <=> 5,10-Methylenetetrahydrofolate. 5,10-Methylenetetrahydrofolate + NADP+ <=> 5,10-Methenyltetrahydrofolate + NADPH (R01220, EC 1.5.1.5). Catalysed by methylenetetrahydrofolate dehydrogenase (NADP+) / methenyltetrahydrofolate cyclohydrolase: folD.
  5,10-Methylenetetrahydrofolate <=> 5-Methyltetrahydrofolate. 5-Methyltetrahydrofolate + NAD+ <=> 5,10-Methylenetetrahydrofolate + NADH + H+ (R07168, EC 1.5.1.54). Catalysed by methylenetetrahydrofolate reductase (NADH): metF (4412673_03489).
  (2R)-3-Sulfolactate <=> 3-Sulfopyruvate. (2R)-3-Sulfolactate + NAD+ <=> 3-Sulfopyruvate + NADH + H+ (R07136, EC 1.1.1.37). Catalysed by malate dehydrogenase: mdh.
  L-Aspartate <=> 4-Phospho-L-aspartate. ATP + L-Aspartate <=> ADP + 4-Phospho-L-aspartate (R00480, EC 2.7.2.4). Catalysed by aspartate kinase: lysC_1 (4412673_02222), lysC_2 (4412673_02805); bifunctional aspartokinase / homoserine dehydrogenase 1: thrA (4412673_00889).
  4-Phospho-L-aspartate <=> L-Aspartate 4-semialdehyde. L-Aspartate 4-semialdehyde + Orthophosphate + NADP+ <=> 4-Phospho-L-aspartate + NADPH + H+ (R02291, EC 1.2.1.11). Catalysed by aspartate-semialdehyde dehydrogenase: asd (4412673_00346).
  L-Xylulose 5-phosphate <=> L-Ribulose 5-phosphate. L-Ribulose 5-phosphate <=> L-Xylulose 5-phosphate (R03244, EC 5.1.3.22). Catalysed by L-ribulose-5-phosphate 3-epimerase: ulaE (4412673_02128).
  L-Ribulose 5-phosphate <=> D-Xylulose 5-phosphate (R05850, EC 5.1.3.4). Catalysed by L-ribulose-5-phosphate 4-epimerase: ulaF (4412673_03645).
  D-Fructose 6-phosphate <=> D-Fructose 1,6-bisphosphate. ATP + D-Fructose 6-phosphate <=> ADP + D-Fructose 1,6-bisphosphate (R00756, EC 2.7.1.11). Catalysed by 6-phosphofructokinase 1: pfkA_1 (4412673_00167), pfkA_2 (4412673_02880).
  Oxaloacetate <=> Phosphoenolpyruvate. ATP + Oxaloacetate <=> ADP + Phosphoenolpyruvate + CO2 (R00341, EC 4.1.1.49). Catalysed by phosphoenolpyruvate carboxykinase (ATP): pckA (4412673_01856).
  (S)-Malate <=> Pyruvate + CO2. (S)-Malate + NADP+ <=> Pyruvate + CO2 + NADPH + H+ (R00216, EC 1.1.1.40). Catalysed by malate dehydrogenase (oxaloacetate-decarboxylating)(NADP+): maeB (4412673_00478).
  Thiosulfate <=> Tetrathionate. 2 Thiosulfate + 2 Ferricytochrome c <=> Tetrathionate + 2 Ferrocytochrome c (R00029, EC 1.8.2.2). Catalysed by thiosulfate dehydrogenase: 4412673_03496.

The pathway described above: Microbial metabolism in diverse environments - Sphingobacterium mizutaii
KEGG pathway smiz01120
Class: Pathway map
